Organism: Bos taurus
Category: Metabolic

Description:
A triglyceride (TG, triacylglycerol, TAG, or triacylglyceride) is an ester derived from glycerol and three fatty acids. Triglycerides are the main constituents of body fat in humans and other animals, as well as vegetable fat. They are also present in the blood to enable the bidirectional transference of adipose fat and blood glucose from the liver, and are a major component of human skin oils (Wikipedia). De novo biosynthesis of triglycerides is also known as the phosphatidic acid pathway, and it is mainly associated with the liver and adipose tissue. All membrane-localized enzymes are coloured dark green in the image. First, dihydroxyacetone phosphate (or glycerone phosphate) from glycolysis is used by the cytosolic enzyme glycerol-3-phosphate dehydrogenase [NAD(+)] to synthesize sn-glycerol 3-phosphate. Second, the mitochondrial outer membrane enzyme glycerol-3-phosphate acyltransferase esterifies an acyl-group to the sn-1 position of sn-glycerol 3-phosphate to form 1-acyl-sn-glycerol 3-phosphate (lysophosphatidic acid or LPA). The next three steps are localized to the endoplasmic reticulum membrane. The enzyme 1-acyl-sn-glycerol-3-phosphate acyltransferase converts LPA into phosphatidic acid (1,2-diacyl-sn-glycerol 3-phosphate) by esterifying an acyl-group to the sn-2 position of the glycerol backbone. Next, magnesium-dependent phosphatidate phosphatase catalyzes the conversion of phosphatidic acid into diacylglycerol. Last, the enzyme diacylglycerol O-acyltransferase synthesizes triacylglycerol from diacylglycerol and a fatty acyl-CoA.

Steps:
1. NADH + Dihydroxyacetone phosphate + Hydrogen Ion => NAD + Glycerol 3-phosphate; catalysed by Glycerol-3-phosphate dehydrogenase [NAD(+)], cytoplasmic (GPD1)
2. Oleoyl-CoA + Glycerol 3-phosphate => Coenzyme A + LPA(18:1(9Z)/0:0); catalysed by Dihydroxyacetone phosphate acyltransferase (GNPAT)
3. Transport: LPA(18:1(9Z)/0:0) [Mitochondrial Outer Membrane] => LPA(18:1(9Z)/0:0) [Endoplasmic Reticulum Membrane]
4. LPA(18:1(9Z)/0:0) + gamma-Linolenoyl-CoA => Coenzyme A + PA(18:1(9Z)/18:3(6Z,9Z,12Z)); catalysed by 1-acyl-sn-glycerol-3-phosphate acyltransferase alpha (AGPAT1)
5. Water + PA(18:1(9Z)/18:3(6Z,9Z,12Z)) => DG(18:1(9Z)/18:3(6Z,9Z,12Z)/0:0) + Phosphate; catalysed by Lipin 1 (LPIN1)
6. Nervonoyl-CoA + DG(18:1(9Z)/18:3(6Z,9Z,12Z)/0:0) => Coenzyme A + TG(18:1(9Z)/18:3(6Z,9Z,12Z)/24:1(15Z)); catalysed by Diacylglycerol O-acyltransferase 1 (DGAT1)

Linked pathways:
Glycolysis via Dihydroxyacetone phosphate

Proteins:
Glycerol-3-phosphate dehydrogenase [NAD(+)], cytoplasmic (GPD1, Q5EA88); Dihydroxyacetone phosphate acyltransferase (GNPAT, A4IF87); Lipin 1 (LPIN1, E1BPE8); Diacylglycerol O-acyltransferase 1 (DGAT1, Q8MK44); 1-acyl-sn-glycerol-3-phosphate acyltransferase alpha (AGPAT1, Q95JH2)

Metabolites:
Coenzyme A; DG(18:1(9Z)/18:3(6Z,9Z,12Z)/0:0); Dihydroxyacetone phosphate; Glycerol 3-phosphate; Hydrogen Ion; LPA(18:1(9Z)/0:0); NAD; NADH; Nervonoyl-CoA; Oleoyl-CoA; PA(18:1(9Z)/18:3(6Z,9Z,12Z)); Phosphate; TG(18:1(9Z)/18:3(6Z,9Z,12Z)/24:1(15Z)); Water; gamma-Linolenoyl-CoA

Pathway: De Novo Triacylglycerol Biosynthesis TG(18:1(9Z)/18:3(6Z,9Z,12Z)/24:1(15Z)) (SMP0075189, PW076205)